AGORA2 Enterococcus faecium UAA718: Vitamin B2 metabolism
Organism: Enterococcus faecium UAA718
4 reactions and 6 genes.

- 4 Fe2+ + 4 H+ + O2 -> 4 Fe3+ + 2 H2O in the cytosol. Ferroxidase (EC 1.16.3.1), encoded by SK5_RS11755 or SK5_RS05015.
- ATP + GTP -> AMP + Guanosine 3-diphosphate 5-triphosphate + H+ in the cytosol. GTP diphosphokinase (EC 2.7.6.5), encoded by (SK5_RS07160 or SK5_RS17680) or SK5_RS07055.
- ATP + Riboflavin -> ADP + FMN + H+ in the cytosol. Riboflavin Kinase (EC 2.7.1.26), encoded by 1157456.3.1256_17_19.peg.
- ATP + FMN + H+ -> FAD + Diphosphate in the cytosol. FMN Adenylyltransferase (EC 2.7.7.2), encoded by 1157456.3.1256_17_19.peg.